A KEGG organism pathway
Organism: Bacillus sp. JS (Prokaryotes > Bacteria > Bacilli > Bacillus)
Projected from a reference pathway through KEGG orthologs, so not all of it need apply to this organism.

## Interactions and regulation (reference wiring, genes placed by orthology)
Key: -> activation, -| inhibition, => induced expression, =| repressed expression, --- binding, -+- dissociation, ..> indirect effect, -/- lost interaction, ... state change.
MY9_3071 [luxS] is linked to R-THMF (relation type not given)
MY9_3182 [comX] is linked to MY9_3181 [comP] via ComX pheromone
MY9_3181 [comP] -> MY9_3180 [comA] (phosphorylation)
MY9_3180 [comA] => MY9_0365 [srfAA]; MY9_0366 [srfAB]; MY9_0367 [srfAC]; MY9_0368 [srfATE]
MY9_3180 [comA] -| MY9_3832 [rapF]
MY9_0394 [phrC] is linked to MY9_0393 [rapC] and MY9_3747 [rapB] via PhrC pentapeptide/PhrF pentapeptide/PhrK pentapeptide
MY9_3747 [rapB] -| MY9_3796 [spo0F] (dephosphorylation)
MY9_3796 [spo0F] -> MY9_2443 [spo0A] (phosphorylation)
MY9_0393 [rapC] -| MY9_3180 [comA]
MY9_3833 [phrF] is linked to MY9_3832 [rapF] via PhrC pentapeptide/PhrF pentapeptide/PhrK pentapeptide
MY9_4166 [phrG] is linked to MY9_4165 [rapG] via PhrC pentapeptide/PhrF pentapeptide/PhrK pentapeptide
MY9_4165 [rapG] -| MY9_3180 [comA]; MY9_3598 [degU]
MY9_0775 [phrH] is linked to MY9_0773 [rapH] via PhrC pentapeptide/PhrF pentapeptide/PhrK pentapeptide
MY9_0773 [rapH] -| MY9_3180 [comA]; MY9_3598 [degU]
MY9_0773 [rapH] -| MY9_3796 [spo0F] (dephosphorylation)
MY9_1358 [phrA] is linked to MY9_1357 [rapA]/MY9_1909 [rapA] via PhrC pentapeptide/PhrF pentapeptide/PhrK pentapeptide
MY9_1357 [rapA]/MY9_1909 [rapA] -| MY9_3796 [spo0F] (dephosphorylation)
MY9_2612 [phrE] is linked to MY9_2611 [rapE] via PhrC pentapeptide/PhrF pentapeptide/PhrK pentapeptide
MY9_2611 [rapE] -| MY9_3796 [spo0F] (dephosphorylation)
MY9_2776 [spo0B] -> MY9_2443 [spo0A] (phosphorylation)

## Genes
MY9_3071: S-ribosylhomocysteinase [K07173; EC 4.4.1.21]
MY9_1885: RNA chaperone Hfq [K03666]
MY9_2274: anthranilate synthase component I [K01657; EC 4.1.3.27]
MY9_0846: Pel [K01728; EC 4.2.2.2]
MY9_1128: long-chain-fatty-acid--CoA ligase [K01897; EC 6.2.1.3]
MY9_2846: long-chain-fatty-acid--CoA ligase [K01897; EC 6.2.1.3]
MY9_0651: exported mannan endo-1,4-beta-mannosidase [K01218; EC 3.2.1.78]
MY9_2341: bifunctional diaminohydroxyphosphoribosylaminopyrimidine deaminase/5-amino-6-(5-phosphoribosylamino) uracil reductase [K11752; EC 3.5.4.26, 1.1.1.193]
MY9_1245: oligopeptide transport system permease OppB [K15581]
MY9_1246: OppC [K15582]
MY9_1247: peptide ABC transporter ATP-binding protein [K15583]
MY9_1248: oligopeptide ABC transporter ATP-binding protein [K10823]
MY9_1239: AppA protein [K02035]
MY9_1240: oligopeptide ABC transporter permease [K02033]
MY9_1241: oligopeptide ABC transporter permease [K02034]
MY9_1237: oligopeptide ABC transporter ATP-binding protein [K02031]
MY9_1425: YkfD [K02032]
MY9_1238: hypothetical protein [K02032]
MY9_2408: OxaAB [K03217]
MY9_4247: OxaA-like protein precursor [K03217]
MY9_0225: extracellular metalloprotease [K01318; EC 3.4.21.19]
MY9_3182: ComX [K02253]
MY9_3183: transcriptional regulator comQ [K02251]
MY9_3181: two-component sensor histidine kinase [K07680; EC 2.7.13.3]
MY9_3180: two-component response regulator [K07691]
MY9_1144: competence transcription factor (CTF) [K02250]
MY9_0365: hypothetical protein [K15654]
MY9_0366: surfactin synthetase [K15655]
MY9_0367: surfactin synthetase [K15656]
MY9_0368: surfactin synthetase [K15657]
MY9_0394: Rap-phr extracellular signaling [K06353]
MY9_3833: hypothetical protein [K06355]
MY9_4166: PhrG [K06356]
MY9_0775: inhibitor of regulatory cascade [K20389]
MY9_1358: secreted inhibitor of the activity of phosphatase RapA [K06352]
MY9_2612: regulator of the activity of phosphatase RapE [K06354]
MY9_2747: SecDF protein [K12257]
MY9_0100: preprotein translocase subunit SecE [K03073]
MY9_3411: Preprotein translocase SecG subunit [K03075]
MY9_0136: preprotein translocase subunit SecY [K03076]
MY9_2752: preprotein translocase subunit YajC [K03210]
MY9_3577: preprotein translocase subunit SecA [K03070; EC 7.4.2.8]
MY9_1741: signal recognition particle protein [K03110]
MY9_1744: signal recognition particle protein [K03106; EC 3.6.5.4]
MY9_0393: response regulator aspartate phosphatase [K06361; EC 3.1.-.-]
MY9_3832: response regulator aspartate phosphatase [K06364; EC 3.1.-.-]
MY9_4165: response regulator aspartate phosphatase G [K06365; EC 3.1.-.-]
MY9_0773: response regulator aspartate phosphatase [K06366; EC 3.1.-.-]
MY9_1357: response regulator aspartate phosphatase [K06359; EC 3.1.-.-]
MY9_1909: RapA1 [K06359; EC 3.1.-.-]
MY9_2611: response regulator aspartate phosphatase [K06363; EC 3.1.-.-]
MY9_3747: response regulator aspartate phosphatase B [K06360; EC 3.1.-.-]
MY9_3598: DegU [K07692]
MY9_3796: two-component response regulator [K02490]
MY9_2776: sporulation initiation phosphotransferase [K06375; EC 2.7.-.-]
MY9_2443: sporulation transcriptional regulator Spo0A [K07699]
MY9_1208: extracellular neutral protease B [K08777; EC 3.4.24.-]

This pathway is Quorum sensing - Bacillus sp. JS.
KEGG pathway bjs02024
Class: Cellular Processes > Cellular community - prokaryotes
